One subsystem of AGORA2 Klebsiella pneumoniae subsp pneumoniae KPNIH18, a genome-scale metabolic model of Klebsiella pneumoniae subsp pneumoniae KPNIH18, version 2.01: 26 reactions and 44 genes.
Reactions are grouped by the subsystem they have in other AGORA2 strains.

reaction | equation | compartment | EC | gene rule | PMID
aconitase (half-reaction A, Citrate hydro-lyase) | Citrate <=> cis-Aconitate + H2O | cytoplasm | 4.2.1.3 | KPNIH18_RS21715 or (unknown gene and KPNIH18_RS09675) | -
aconitase (half-reaction B, Isocitrate hydro-lyase) | cis-Aconitate + H2O <=> Isocitrate | cytoplasm | 4.2.1.3 | KPNIH18_RS21715 or (KPNIH18_RS09675 and unknown gene) | -
isocitrate dehydrogenase NAD irreversible | Isocitrate + NAD+ => 2-Oxoglutarate + CO2 + NADH | cytoplasm | - | - | -
2-oxoglutarate dehydrogenase | 2-Oxoglutarate + H+ + Thiamine diphosphate => 3-Carboxy-1-hydroxypropyl-ThPP + CO2 | cytoplasm | 1.2.4.2 | 1128952.3.1881_11.peg or 1128952.3.1882_12.peg | -
3-Carboxy-1-hydroxypropyl-ThPP:lipoamide | 3-Carboxy-1-hydroxypropyl-ThPP + lipoamide <=> S-Succinyldihydrolipoamide + Thiamine diphosphate | cytoplasm | 1.2.4.2 | 1128952.3.1881_11.peg or 1128952.3.1882_12.peg | -
Isocitrate Dehydrogenase (NADP) | Isocitrate + NADP+ => 2-Oxoglutarate + CO2 + NADPH | cytoplasm | 1.1.1.42 | 1128952.3.3453_7.peg | -
Isocitrate lyase | Isocitrate => glyoxylate + Succinate | cytoplasm | 4.1.3.1 | 1128952.3.3367_41.peg | -
succinate dehydrogenase | FAD + Succinate => FADH2 + Fumarate | cytoplasm | - | - | -
fumarate reductase | Fumarate + Menaquinol 8 => Menaquinone 8 + Succinate | cytoplasm | 1.3.99.1 | 1128952.3.1879_22.peg or 1128952.3.3098_22.peg or 1128952.3.3099_23.peg or 1128952.3.3100_24.peg or 1128952.3.3101_26.peg | -
Malate dehydrogenase (menaquinone 8 as acceptor) | L-malate + Menaquinone 8 => Menaquinol 8 + Oxaloacetate | cytoplasm | 1.1.5.4 | 1128952.3.142_40.peg or 1128952.3.2364_40.peg | -
Malate Dehydrogenase | L-malate + NAD+ <=> H+ + NADH + Oxaloacetate | cytoplasm | 1.1.1.299, 1.1.1.37 | 1128952.3.405_38.peg | -
ITP oxaloacetate carboxy lyase adding ITP phosphoenolpyruvate forming, irreversible | ITP(3-) + Oxaloacetate => CO2 + IDP(3-) + Phosphoenolpyruvate | cytoplasm | - | WP_002922591.1 or KPNIH18_RS06310 | -
Oxaloacetate synthase, reversible | Citrate + CoA + H+ <=> Acetyl-CoA + H2O + Oxaloacetate | cytoplasm | 2.3.3.1, 2.3.3.3, 4.1.3.7 | 1128952.3.1875.peg or 1128952.3.4747.peg | -
phosphoenolpyruvate carboxykinase | ATP + Oxaloacetate => ADP + CO2 + Phosphoenolpyruvate | cytoplasm | 4.1.1.49 | KPNIH18_RS16790 or KPNIH18_RS20580 | -
succinate dehydrogenase (irreversible) (menaquinone8) | Menaquinone 8 + Succinate => Fumarate + Menaquinol 8 | cytoplasm | - | 1128952.3.1876_29.peg or 1128952.3.1877_33.peg | -
fumarate reductase | 2-Demethylmenaquinol 8 + Fumarate => 2-Demethylmenaquinone 8 + Succinate | cytoplasm | 1.3.99.1 | 1128952.3.1879_22.peg or 1128952.3.3098_22.peg or 1128952.3.3099_23.peg or 1128952.3.3100_24.peg or 1128952.3.3101_26.peg | -
succinate dehydrogenase (irreversible) | Ubiquinone-8 + Succinate => Fumarate + Ubiquinol-8 | cytoplasm | 1.3.5.2 | 1128952.3.1876_29.peg or 1128952.3.1877_33.peg | -
fumarate reductase | Fumarate + Ubiquinol-8 => Ubiquinone-8 + Succinate | cytoplasm | 1.3.99.1 | - | -
succinyl-CoA synthetase (ADP-forming) | ATP + CoA + Succinate <=> ADP + phosphate + Succinyl-CoA | cytoplasm | 6.2.1.5 | 1128952.3.1883_21.peg or 1128952.3.1884_20.peg | -
succinyl-CoA:enzyme N6-(dihydrolipoyl)lysine S-succinyltransferase, irreversible | dihydrolipoamide + Succinyl-CoA => S-Succinyldihydrolipoamide + CoA | cytoplasm | - | 1128952.3.1881_11.peg or 1128952.3.1882_12.peg | -
Fumarase | Fumarate + H2O <=> L-malate | cytoplasm | 4.2.1.2 | 1128952.3.2372_35.peg or 1128952.3.2405_36.peg or 1128952.3.2406_34.peg | -
(S)-Malate:FAD oxidoreductase, irreversible | FAD + L-malate => FADH2 + Oxaloacetate | cytoplasm | - | KPNIH18_RS16420 or WP_002912994.1 or KPNIH18_RS27145 or WP_004152242.1 | -
Malate dehydrogenase (ubiquinone 8 as acceptor) | L-malate + Ubiquinone-8 => Oxaloacetate + Ubiquinol-8 | cytoplasm | 1.1.5.4 | 1128952.3.142_40.peg or 1128952.3.2364_40.peg | -
malic enzyme (NAD) | L-malate + NAD+ => CO2 + NADH + Pyruvate | cytoplasm | 1.1.1.38 | WP_002906125.1 or KPNIH18_RS14085 | -
Citrate Lyase | Citrate => Acetate + Oxaloacetate | cytoplasm | 4.1.3.6 | KPNIH18_RS21275 or KPNIH18_RS21280 or KPNIH18_RS21270 | -
succinate dehyrdogenase | FADH2 + Ubiquinone-8 <=> FAD + Ubiquinol-8 | cytoplasm | 1.3.99.1 | ((WP_002894951.1 or KPNIH18_RS00635 or KPNIH18_RS18755 or KPNIH18_RS12905) and (KPNIH18_RS18750 or KPNIH18_RS12900)) or KPNIH18_RS18765 or KPNIH18_RS18760 | -

Subsystem: Citric acid cycle